One subsystem of Lactobacillus rhamnosus strain Lrh38 (Tjmoutinho/Lactobacillus), a genome-scale metabolic model of Lacticaseibacillus rhamnosus: 8 reactions and 6 genes.
The model file names no subsystems; reactions are grouped by the subsystem or pathway that their identifiers have in BiGG, VMH, KEGG or MetaCyc, so a group may be only a fragment of its pathway.

reaction | equation | compartment | EC | gene rule | PMID
Acetyl-L,L-diaminopimelate aminotransferase | 2-Oxoglutarate + N-acetyl-LL-2,6-diaminopimelate <=> L-Glutamate + L-2-Acetamido-6-oxopimelate | cytosol | 2.6.1.- | 47715_._279_._peg_._670 or 47715_._279_._peg_._677 | -
Acetyl-CoA:L-2,3,4,5-tetrahydrodipicolinate N2-acetyltransferase | H2O + Acetyl-CoA + tetrahydrodipicolinate <=> CoA + L-2-Acetamido-6-oxopimelate | cytosol | 2.3.1.89 | 47715_._279_._peg_._361 | -
N6-Acetyl-LL-2,6-diaminoheptanedioate amidohydrolase | H2O + N-acetyl-LL-2,6-diaminopimelate <=> Acetate + LL-2,6-Diaminopimelate | cytosol | 3.5.1.47 | 47715_._279_._peg_._362 | -
LL-2,6-Diaminoheptanedioate 2-epimerase | LL-2,6-Diaminopimelate <=> meso-2,6-Diaminopimelate | cytosol | 5.1.1.7 | 47715_._279_._peg_._358 | -
meso-2,6-diaminoheptanedioate carboxy-lyase (L-lysine-forming) | H+ + meso-2,6-Diaminopimelate <=> CO2 + L-Lysine | cytosol | 4.1.1.20 | 47715_._279_._peg_._360 | -
UDP-N-acetylmuramoyl-L-alanyl-D-glutamate:(L)-meso-2,6-diaminoheptanedioate gamma-ligase (ADP-forming) | ATP + meso-2,6-Diaminopimelate + UDP-N-acetylmuramoyl-L-alanyl-D-glutamate => ADP + Phosphate + H+ + UDP-N-acetylmuramoyl-L-alanyl-D-gamma-glutamyl-meso-2-6-diaminopimelate | cytosol | 6.3.2.13 | - | -
UDP-N-acetylmuramoyl-L-alanyl-D-glutamyl-meso-2,6-diaminoheptanedioate:D-alanyl-D-alanine ligase(ADP-forming) | ATP + Ala-Ala + UDP-N-acetylmuramoyl-L-alanyl-D-gamma-glutamyl-meso-2-6-diaminopimelate => ADP + Phosphate + H+ + UDP-N-acetylmuramoyl-L-alanyl-D-glutamyl-6-carboxy-L-lysyl-D-alanyl- D-alanine | cytosol | 6.3.2.10, 6.3.2.15 | - | -
rxn03012 | L-2-Amino-6-oxopimelate => H2O + H+ + tetrahydrodipicolinate | cytosol | 3.5.99.- | - | -

Genes: 47715_._279_._peg_._670, 47715_._279_._peg_._677, 47715_._279_._peg_._361, 47715_._279_._peg_._358, 47715_._279_._peg_._362, 47715_._279_._peg_._360

Subsystem: Lysine biosynthesis